AGORA2 Escherichia coli O5 K4 L H4 str ATCC 23502: Purine catabolism
Organism: Escherichia coli O5 K4 L H4 str ATCC 23502
15 reactions and 16 genes.

1. 5aizc decarboxylase (5AIZCDC), EC 4.1.1.21
   5-amino-1-(5-phospho-D-ribosyl)imidazole-4-carboxylate + H+ -> 5-amino-1-(5-phospho-D-ribosyl)imidazole + CO2  (cytosol)
   Genes: (ECK4_RS13260 and ECK4_RS13265) or ECK4_RS13265 or ECK4_RS13260

2. Adenosine Deaminase (ADA), EC 3.5.4.4
   Adenosine + H2O + H+ -> Inosine + Ammonium  (cytosol)
   Genes: ECK4_RS03625

3. Purine-Nucleoside Phosphorylase (Inosine) (PUNP5), EC 2.4.2.1, 2.4.2.15
   Inosine + phosphate <-> Hypoxanthine + alpha-D-Ribose 1-phosphate  (cytosol)
   Genes: ECK4_RS04060

4. Purine-Nucleoside Phosphorylase (Deoxyinosine) (PUNP6), EC 2.4.2.1, 2.4.2.4
   Deoxyinosine + phosphate <-> 2-Deoxy-D-ribose 1-phosphate + Hypoxanthine  (cytosol)
   Genes: ECK4_RS04060

5. Purine-Nucleoside Phosphorylase (Deoxyadenosine) (PUNP2), EC 2.4.2.1
   2-deoxyadenosine + phosphate <-> 2-Deoxy-D-ribose 1-phosphate + Adenine  (cytosol)
   Genes: ECK4_RS04060

6. Purine-Nucleoside Phosphorylase (Deoxyguanosine) (PUNP4), EC 2.4.2.1, 2.4.2.4
   Deoxyguanosine + phosphate <-> 2-Deoxy-D-ribose 1-phosphate + Guanine  (cytosol)
   Genes: ECK4_RS04060

7. Guanine Deaminase (GUAD), EC 3.5.4.3
   Guanine + H2O + H+ -> Ammonium + Xanthine  (cytosol)
   Genes: ECK4_RS12965

8. Xanthine phosphoribosyltransferase, reversible (XPPTr), EC 2.4.2.22, 2.4.2.8
   Diphosphate + Xanthosine 5-phosphate <-> 5-Phospho-alpha-D-ribose 1-diphosphate + Xanthine  (cytosol)
   Genes: ECK4_RS12180 or ECK4_RS00775

9. Xanthine:NAD+ Oxidoreductase (r0502), EC 1.17.1.4
   H2O + NAD+ + Xanthine -> H+ + NADH + Urate  (cytosol)
   Genes: ECK4_RS00730 or (ECK4_RS13040 and ECK4_RS13030 and ECK4_RS13035)

10. Purine-Nucleoside Phosphorylase (Guanosine) (PUNP3), EC 2.4.2.1, 2.4.2.15
   Guanosine + phosphate <-> Guanine + alpha-D-Ribose 1-phosphate  (cytosol)
   Genes: ECK4_RS04060

11. adenosine hydrolase (ADNUC), EC 3.2.2.8
   Adenosine + H2O -> Adenine + D-ribose  (cytosol)
   Genes: ECK4_RS11740 or ECK4_RS01340

12. allantoinase (ALLTN), EC 3.5.2.5
   Allantoin + H2O -> allantoate + H+  (cytosol)
   Genes: ECK4_RS13315

13. 5-Nucleotidase (IMP) (NTD11), EC 3.1.3.5, 3.1.3.99
   H2O + IMP -> Inosine + phosphate  (cytosol)
   Genes: ECK4_RS14270

14. ureidoglycolate dehydrogenase (URDGLYCD), EC 1.1.1.154
   NAD+ + (-)-Ureidoglycolate -> H+ + NADH + Oxalureate  (cytosol)
   Genes: ECK4_RS13290

15. (S)-urdglyc[c]:nad[c]P+ oxidoreductase (URDGLYCR), EC 1.1.1.154
   NADP+ + (-)-Ureidoglycolate <-> H+ + NADPH + Oxalureate  (cytosol)
   Genes: ECK4_RS13290

Genes: ECK4_RS13260, ECK4_RS13265, ECK4_RS03625, ECK4_RS11740, ECK4_RS01340, ECK4_RS13315, ECK4_RS12965, ECK4_RS14270, ECK4_RS04060, ECK4_RS13290, ECK4_RS12180, ECK4_RS00775, ECK4_RS00730, ECK4_RS13040, ECK4_RS13030, ECK4_RS13035